One subsystem of Faecimonas_gallistercoris_corn_gapFilled_adapted (ParkinsonLab/Chicken_microbiome), a genome-scale metabolic model of an organism or community that the file does not name: 5 reactions and 4 genes.

1. Acetyl-CoA:formate C-acetyltransferase, EC 2.3.1.54
   Pyruvate + CoA => Acetyl-CoA + Formate  (cytosol)
   Genes: k141_382_10601_8373

2. acetaldehyde:NAD+ oxidoreductase (CoA-acetylating), EC 1.2.1.10
   NAD + CoA + Acetaldehyde <=> H+ + NADH + Acetyl-CoA  (cytosol)
   Genes: k141_355_5722_8274

3. butanal:NAD+ oxidoreductase (CoA-acylating), EC 1.2.1.57
   NAD + CoA + Butanal <=> H+ + NADH + Butyryl-CoA  (cytosol)
   Genes: k141_355_5752_8268

4. Propane-1,3-diol:NAD+ 1-oxidoreductase, EC 1.1.1.202
   H+ + NADH + Propanal <=> NAD + Optal  (cytosol)
   Genes: k141_318_13457_12309 or k141_355_5722_8274

5. propanoyl-CoA:formate C-propanoyltransferase, EC 2.3.1.54
   CoA + 2-Oxobutyrate => Formate + Propionyl-CoA  (cytosol)
   Genes: k141_382_10601_8373

Subsystem: pyruvate fermentation to ethanol I